Pathway: Microbial metabolism in diverse environments - Salmonella bongori serovar 48:z41:-- (part 1 of 2)
KEGG pathway sbv01120
Organism: Salmonella bongori serovar 48:z41:-- (Prokaryotes > Bacteria > Enterobacteria > Salmonella)
The steps and any description are KEGG's general ones. This genome's genes are matched to them by orthology.
Class: Pathway map

[Pentose phosphate pathway (Pentose phosphate cycle) (module M00004, complete in this genome)]
1) beta-D-Glucose 6-phosphate <=> D-Glucono-1,5-lactone 6-phosphate. beta-D-Glucose 6-phosphate + NADP+ <=> D-Glucono-1,5-lactone 6-phosphate + NADPH + H+ (R02736, EC 1.1.1.363, 1.1.1.49). Catalysed by glucose-6-phosphate 1-dehydrogenase: N643_08390. Alternatively: beta-D-Glucose 6-phosphate + NAD+ <=> D-Glucono-1,5-lactone 6-phosphate + NADH + H+ (R10907, EC 1.1.1.363). Catalysed by glucose-6-phosphate 1-dehydrogenase: N643_08390.
2) D-Glucono-1,5-lactone 6-phosphate <=> 6-Phospho-D-gluconate. D-Glucono-1,5-lactone 6-phosphate + H2O <=> 6-Phospho-D-gluconate (R02035, EC 3.1.1.31). Catalysed by 6-phosphogluconolactonase: N643_03380.
3) 6-Phospho-D-gluconate <=> D-Ribulose 5-phosphate. 6-Phospho-D-gluconate + NADP+ <=> D-Ribulose 5-phosphate + CO2 + NADPH + H+ (R01528, EC 1.1.1.44). Catalysed by 6-phosphogluconate dehydrogenase: N643_09245. Alternatively: 6-Phospho-D-gluconate + NAD+ <=> D-Ribulose 5-phosphate + CO2 + NADH + H+ (R10221, EC 1.1.1.343). Catalysed by 6-phosphogluconate dehydrogenase: N643_09245.
4) D-Ribulose 5-phosphate <=> D-Xylulose 5-phosphate (R01529, EC 5.1.3.1). Catalysed by ribulose-phosphate 3-epimerase: N643_15330.
5) From the product of step 3: D-Ribulose 5-phosphate <=> D-Ribose 5-phosphate. D-Ribose 5-phosphate <=> D-Ribulose 5-phosphate (R01056, EC 5.3.1.6). Catalysed by ribose 5-phosphate isomerase A: N643_13030.
6) D-Ribose 5-phosphate + D-Xylulose 5-phosphate <=> Sedoheptulose 7-phosphate + D-Glyceraldehyde 3-phosphate. Sedoheptulose 7-phosphate + D-Glyceraldehyde 3-phosphate <=> D-Ribose 5-phosphate + D-Xylulose 5-phosphate (R01641, EC 2.2.1.1). Catalysed by transketolase: N643_10405, N643_10410, N643_10935, N643_13185.
7) Sedoheptulose 7-phosphate + D-Glyceraldehyde 3-phosphate <=> D-Erythrose 4-phosphate + D-Fructose 6-phosphate (R08575, EC 2.2.1.2). Catalysed by transaldolase: N643_00030, N643_10930.
8) D-Erythrose 4-phosphate + D-Xylulose 5-phosphate <=> D-Fructose 6-phosphate + D-Glyceraldehyde 3-phosphate. D-Fructose 6-phosphate + D-Glyceraldehyde 3-phosphate <=> D-Erythrose 4-phosphate + D-Xylulose 5-phosphate (R01067, EC 2.2.1.1). Catalysed by transketolase: N643_10405, N643_10410, N643_10935, N643_13185.
9) D-Fructose 6-phosphate <=> alpha-D-Glucose 6-phosphate. alpha-D-Glucose 6-phosphate <=> D-Fructose 6-phosphate (R13199, EC 5.3.1.9). Catalysed by glucose-6-phosphate isomerase: pgi (N643_18505).
10) alpha-D-Glucose 6-phosphate <=> beta-D-Glucose 6-phosphate (R02739, EC 5.1.3.15, 5.3.1.9). Catalysed by glucose-6-phosphate 1-epimerase: N643_05400; glucose-6-phosphate isomerase: pgi.

[Lysine degradation, bacteria, L-lysine => succinate (module M00956, complete in this genome)]
1) L-Lysine <=> Cadaverine. L-Lysine <=> Cadaverine + CO2 (R00462, EC 4.1.1.18). Catalysed by lysine decarboxylase: N643_01095, N643_11355.
2) Cadaverine <=> 5-Aminopentanal. Cadaverine + 2-Oxoglutarate <=> 5-Aminopentanal + L-Glutamate (R12214, EC 2.6.1.82). Catalysed by putrescine aminotransferase: N643_14035.
3) 5-Aminopentanal <=> 5-Aminopentanoate. 5-Aminopentanal + NAD+ + H2O <=> 5-Aminopentanoate + NADH + H+ (R12215, EC 1.2.1.19). Catalysed by aminobutyraldehyde dehydrogenase: N643_06855.
4) 5-Aminopentanoate <=> 5-Oxopentanoate. 5-Aminopentanoate + 2-Oxoglutarate <=> 5-Oxopentanoate + L-Glutamate (R02274, EC 2.6.1.48). Catalysed by 4-aminobutyrate aminotransferase / (S)-3-amino-2-methylpropionate transaminase / 5-aminovalerate transaminase: N643_11795.
5) 5-Oxopentanoate <=> Glutarate. 5-Oxopentanoate + NAD+ + H2O <=> Glutarate + NADH + H+ (R02401, EC 1.2.1.20). Catalysed by succinate-semialdehyde dehydrogenase / glutarate-semialdehyde dehydrogenase: gabD (N643_11790), N643_20215.
6) Glutarate + 2-Oxoglutarate <=> (S)-2-Hydroxyglutarate + Succinate. Glutarate + 2-Oxoglutarate + Oxygen <=> (S)-2-Hydroxyglutarate + Succinate + CO2 (R12216, EC 1.14.11.64). Catalysed by glutarate dioxygenase: N643_11780.
7) (S)-2-Hydroxyglutarate <=> 2-Oxoglutarate. (S)-2-Hydroxyglutarate + Quinone <=> 2-Oxoglutarate + Hydroquinone (R12217, EC 1.1.5.13). Catalysed by (S)-2-hydroxyglutarate dehydrogenase: N643_11785.

[Ascorbate degradation, ascorbate => D-xylulose-5P (module M00550, complete in this genome)]
1) Ascorbate <=> L-Ascorbate 6-phosphate. Protein N(pi)-phospho-L-histidine + Ascorbate <=> Protein histidine + L-Ascorbate 6-phosphate (R07671, EC 2.7.1.194). Catalysed by ascorbate PTS system EIIA or EIIAB component: N643_10425, N643_19380; ascorbate PTS system EIIB component: N643_03860, N643_10420, N643_19375; ascorbate PTS system EIIC component: N643_03855, ulaA (N643_10415), N643_19370.
2) L-Ascorbate 6-phosphate <=> 3-Dehydro-L-gulonate 6-phosphate. L-Ascorbate 6-phosphate + H2O <=> 3-Dehydro-L-gulonate 6-phosphate (R07677, EC 3.1.1.-). Catalysed by L-ascorbate 6-phosphate lactonase: N643_19365.
3) 3-Dehydro-L-gulonate 6-phosphate <=> L-Xylulose 5-phosphate. 3-Dehydro-L-gulonate 6-phosphate + H+ <=> L-Xylulose 5-phosphate + CO2 (R07125, EC 4.1.1.85). Catalysed by 3-dehydro-L-gulonate-6-phosphate decarboxylase: ulaD (N643_19385).
4) L-Xylulose 5-phosphate <=> L-Ribulose 5-phosphate. L-Ribulose 5-phosphate <=> L-Xylulose 5-phosphate (R03244, EC 5.1.3.22). Catalysed by L-ribulose-5-phosphate 3-epimerase: N643_19390.
5) L-Ribulose 5-phosphate <=> D-Xylulose 5-phosphate (R05850, EC 5.1.3.4). Catalysed by L-ribulose-5-phosphate 4-epimerase: araD (N643_00415), araD (N643_19395).

[Galacturonate degradation, bacteria, galacturonate => pyruvate + glyceraldehyde-3P (module M00631, complete in this genome)]
1) D-Galacturonate <=> D-Tagaturonate (R01983, EC 5.3.1.12). Catalysed by glucuronate isomerase: N643_13605, N643_14080.
2) D-Tagaturonate <=> D-Altronate. D-Altronate + NAD+ <=> D-Tagaturonate + NADH + H+ (R02555, EC 1.1.1.58). Catalysed by tagaturonate reductase: N643_06485.
3) D-Altronate <=> 2-Dehydro-3-deoxy-D-gluconate. D-Altronate <=> 2-Dehydro-3-deoxy-D-gluconate + H2O (R01540, EC 4.2.1.7). Catalysed by altronate hydrolase: N643_14075.
4) 2-Dehydro-3-deoxy-D-gluconate <=> 2-Dehydro-3-deoxy-6-phospho-D-gluconate. ATP + 2-Dehydro-3-deoxy-D-gluconate <=> ADP + 2-Dehydro-3-deoxy-6-phospho-D-gluconate (R01541, EC 2.7.1.45). Catalysed by 2-dehydro-3-deoxygluconokinase: N643_15945.
5) 2-Dehydro-3-deoxy-6-phospho-D-gluconate <=> Pyruvate + D-Glyceraldehyde 3-phosphate. 2-Dehydro-3-deoxy-6-phospho-D-gluconate <=> D-Glyceraldehyde 3-phosphate + Pyruvate (R05605, EC 4.1.2.14). Catalysed by 2-dehydro-3-deoxyphosphogluconate aldolase / (4S)-4-hydroxy-2-oxoglutarate aldolase: N643_08380; 2-dehydro-3-deoxy-phosphogluconate aldolase: N643_16620.

[Methylcitrate cycle (module M00982, complete in this genome)]
1) Oxaloacetate + Propanoyl-CoA <=> 2-Methylcitrate. 2-Methylcitrate + CoA <=> Propanoyl-CoA + Oxaloacetate + H2O (R00931, EC 2.3.3.5). Catalysed by 2-methylcitrate synthase: N643_01515.
2) 2-Methylcitrate <=> 2-Methyl-trans-aconitate. Reaction R11263. No gene is listed for this step.
3) 2-Methyl-trans-aconitate <=> (Z)-But-2-ene-1,2,3-tricarboxylate. Reaction R11264. No gene is listed for this step.
- Alternative to steps 2-3: 2-Methylcitrate <=> (Z)-But-2-ene-1,2,3-tricarboxylate. 2-Methylcitrate <=> (Z)-But-2-ene-1,2,3-tricarboxylate + H2O (R04424, EC 4.2.1.79). Catalysed by 2-methylcitrate dehydratase: prpD (N643_01520).
4) (Z)-But-2-ene-1,2,3-tricarboxylate <=> (2S,3R)-3-Hydroxybutane-1,2,3-tricarboxylate. (2S,3R)-3-Hydroxybutane-1,2,3-tricarboxylate <=> (Z)-But-2-ene-1,2,3-tricarboxylate + H2O (R04425, EC 4.2.1.99). Catalysed by aconitate hydratase 2 / 2-methylisocitrate dehydratase: N643_00735; aconitate hydratase A / 2-methylisocitrate dehydratase: N643_07580.
5) (2S,3R)-3-Hydroxybutane-1,2,3-tricarboxylate <=> Succinate. (2S,3R)-3-Hydroxybutane-1,2,3-tricarboxylate <=> Pyruvate + Succinate (R00409, EC 4.1.3.30). Catalysed by methylisocitrate lyase: prpB (N643_01510).
6) Succinate <=> Fumarate. Quinone + Succinate <=> Hydroquinone + Fumarate (R02164, EC 1.3.5.1). Catalysed by succinate dehydrogenase flavoprotein subunit: sdhA (N643_03155); succinate dehydrogenase iron-sulfur subunit: sdhB (N643_03160); succinate dehydrogenase cytochrome b subunit: sdhC (N643_03145); succinate dehydrogenase membrane anchor subunit: sdhD (N643_03150); succinate dehydrogenase flavoprotein subunit: N643_19180; succinate dehydrogenase iron-sulfur subunit: N643_19175; succinate dehydrogenase subunit C: N643_19170; succinate dehydrogenase subunit D: N643_19165.
7) Fumarate <=> (S)-Malate. (S)-Malate <=> Fumarate + H2O (R01082, EC 4.2.1.2). Catalysed by fumarate hydratase D: N643_05845; fumarate hydratase, class I: N643_06195, N643_18895; fumarate hydratase, class II: fumC (N643_06200); fumarate hydratase E: N643_13155.
8) (S)-Malate <=> Oxaloacetate. (S)-Malate + NAD+ <=> Oxaloacetate + NADH + H+ (R00342, EC 1.1.1.37). Catalysed by malate dehydrogenase: N643_14700.

[Assimilatory sulfate reduction, sulfate => H2S (module M00176, complete in this genome)]
1) Sulfate <=> Adenylyl sulfate. ATP + Sulfate <=> Diphosphate + Adenylyl sulfate (R00529, EC 2.7.7.4). Catalysed by sulfate adenylyltransferase subunit 1: cysN (N643_12470); sulfate adenylyltransferase subunit 2: N643_12475.
2) Adenylyl sulfate <=> 3'-Phosphoadenylyl sulfate. ATP + Adenylyl sulfate <=> ADP + 3'-Phosphoadenylyl sulfate (R00509, EC 2.7.1.25). Catalysed by adenylylsulfate kinase: N643_12465.
3) 3'-Phosphoadenylyl sulfate <=> Sulfite. Thioredoxin + 3'-Phosphoadenylyl sulfate <=> Thioredoxin disulfide + Sulfite + Adenosine 3',5'-bisphosphate (R02021, EC 1.8.4.8). Catalysed by phosphoadenosine phosphosulfate reductase: N643_12530.
4) Sulfite <=> Hydrogen sulfide. Hydrogen sulfide + 3 NADP+ + 3 H2O <=> Sulfite + 3 NADPH + 3 H+ (R00858, EC 1.8.1.2). Catalysed by sulfite reductase (NADPH) flavoprotein alpha-component: cysJ (N643_12540); sulfite reductase (NADPH) hemoprotein beta-component: N643_12535.

[Dissimilatory nitrate reduction, nitrate => ammonia (module M00530, complete in this genome)]
1) Nitrate => Nitrite. Nitrite + Acceptor + H2O <=> Nitrate + Reduced acceptor (R00798, EC 1.7.99.-). Catalysed by nitrate reductase / nitrite oxidoreductase, alpha subunit: narZ (N643_06730), narZ (N643_07845); nitrate reductase / nitrite oxidoreductase, beta subunit: narH (N643_06735), narH (N643_07840); nitrate reductase gamma subunit: narI (N643_06745), narI (N643_07830); nitrate reductase (cytochrome): N643_10050; nitrate reductase (cytochrome), electron transfer subunit: napB (N643_10035). Alternatively: Nitrate + Hydroquinone <=> Nitrite + Quinone + H2O (R09497, EC 1.7.5.1). Catalysed by nitrate reductase / nitrite oxidoreductase, alpha subunit: narZ; nitrate reductase / nitrite oxidoreductase, beta subunit: narH; nitrate reductase gamma subunit: narI. Alternatively: 2 Ferrocytochrome + Nitrate <=> 2 Ferricytochrome + Nitrite + H2O (R03071, EC 1.9.6.1). Catalysed by nitrate reductase (cytochrome): N643_10050.
2) Nitrite <=> Ammonia. Ammonia + 3 NAD+ + 2 H2O <=> Nitrite + 3 NADH + 3 H+ (R00787, EC 1.7.1.15). Catalysed by nitrite reductase (NADH) large subunit: N643_15290; nitrite reductase (NADH) small subunit: nirD (N643_15295).

[Phosphate acetyltransferase-acetate kinase pathway, acetyl-CoA => acetate (module M00579, complete in this genome)]
1) Acetyl-CoA <=> Acetyl phosphate. Acetyl-CoA + Orthophosphate <=> CoA + Acetyl phosphate (R00230, EC 2.3.1.8). Catalysed by phosphate acetyltransferase: N643_10395.
2) Acetyl phosphate <=> Acetate. ATP + Acetate <=> ADP + Acetyl phosphate (R00315, EC 2.7.2.1). Catalysed by acetate kinase: N643_10390.

[Reductive pentose phosphate cycle (Calvin cycle) (module M00165, partly present)]
1) CO2 + D-Ribulose 1,5-bisphosphate <=> 3-Phospho-D-glycerate. Reaction R00024. No gene is listed for this step.
2) 3-Phospho-D-glycerate <=> 3-Phospho-D-glyceroyl phosphate. ATP + 3-Phospho-D-glycerate <=> ADP + 3-Phospho-D-glyceroyl phosphate (R01512, EC 2.7.2.3). Catalysed by phosphoglycerate kinase: N643_13115.
3) 3-Phospho-D-glyceroyl phosphate <=> D-Glyceraldehyde 3-phosphate. D-Glyceraldehyde 3-phosphate + Orthophosphate + NAD+ <=> 3-Phospho-D-glyceroyl phosphate + NADH + H+ (R01061, EC 1.2.1.12). Catalysed by glyceraldehyde 3-phosphate dehydrogenase (phosphorylating): N643_05405.
4) D-Glyceraldehyde 3-phosphate <=> Glycerone phosphate (R01015, EC 5.3.1.1). Catalysed by triosephosphate isomerase (TIM): N643_17990.
5) D-Glyceraldehyde 3-phosphate + Glycerone phosphate <=> D-Fructose 1,6-bisphosphate. D-Fructose 1,6-bisphosphate <=> Glycerone phosphate + D-Glyceraldehyde 3-phosphate (R01068, EC 4.1.2.13). Catalysed by fructose-bisphosphate aldolase, class II: N643_13110; fructose-bisphosphate aldolase, class I: N643_09510.
6) D-Fructose 1,6-bisphosphate <=> D-Fructose 6-phosphate. D-Fructose 1,6-bisphosphate + H2O <=> D-Fructose 6-phosphate + Orthophosphate (R00762, EC 3.1.3.11). Catalysed by fructose-1,6-bisphosphatase II: N643_13160, N643_18010; fructose-1,6-bisphosphatase I: N643_19530.
7) D-Fructose 6-phosphate + D-Glyceraldehyde 3-phosphate <=> D-Erythrose 4-phosphate + D-Xylulose 5-phosphate. Reaction R01067 (N643_10405, N643_10410, N643_10935, N643_13185), as in step 8 of module M00004.
8) D-Erythrose 4-phosphate + Glycerone phosphate <=> Sedoheptulose 1,7-bisphosphate. Sedoheptulose 1,7-bisphosphate <=> Glycerone phosphate + D-Erythrose 4-phosphate (R01829, EC 4.1.2.13). Catalysed by fructose-bisphosphate aldolase, class II: N643_13110; fructose-bisphosphate aldolase, class I: N643_09510.
9) From the product of step 7: D-Erythrose 4-phosphate + D-Fructose 6-phosphate <=> Sedoheptulose 7-phosphate + D-Glyceraldehyde 3-phosphate. Reaction R08575 (N643_00030, N643_10930), as in step 7 of module M00004.
10) From the product of step 8: Sedoheptulose 1,7-bisphosphate <=> Sedoheptulose 7-phosphate. Reaction R01845. No gene is listed for this step.
11) Sedoheptulose 7-phosphate + D-Glyceraldehyde 3-phosphate <=> D-Ribose 5-phosphate + D-Xylulose 5-phosphate. Reaction R01641 (N643_10405, N643_10410, N643_10935, N643_13185), as in step 6 of module M00004.
12) D-Ribose 5-phosphate <=> D-Ribulose 5-phosphate. Reaction R01056 (N643_13030), as in step 5 of module M00004.
13) From the product of step 11: D-Xylulose 5-phosphate <=> D-Ribulose 5-phosphate. Reaction R01529 (N643_15330), as in step 4 of module M00004.
14) D-Ribulose 5-phosphate <=> D-Ribulose 1,5-bisphosphate. ATP + D-Ribulose 5-phosphate <=> ADP + D-Ribulose 1,5-bisphosphate (R01523, EC 2.7.1.19). Catalysed by phosphoribulokinase: N643_15235.

[Reductive citrate cycle (Arnon-Buchanan cycle) (module M00173, partly present)]
1) Acetyl-CoA <=> Pyruvate. 2 Reduced ferredoxin + Acetyl-CoA + CO2 + 2 H+ <=> 2 Oxidized ferredoxin + Pyruvate + CoA (R01196, EC 1.2.7.1). Catalysed by pyruvate-ferredoxin/flavodoxin oxidoreductase: N643_07170. Alternatively: Pyruvate + CoA + Oxidized flavodoxin <=> Acetyl-CoA + CO2 + Reduced flavodoxin (R10866, EC 1.2.8.1). Catalysed by pyruvate-ferredoxin/flavodoxin oxidoreductase: N643_07170.
2) Pyruvate <=> Phosphoenolpyruvate. ATP + Pyruvate + H2O <=> AMP + Phosphoenolpyruvate + Orthophosphate (R00199, EC 2.7.9.2). Catalysed by pyruvate, water dikinase: N643_05735.
3) Phosphoenolpyruvate <=> Oxaloacetate. Orthophosphate + Oxaloacetate <=> H2O + Phosphoenolpyruvate + CO2 (R00345, EC 4.1.1.31). Catalysed by phosphoenolpyruvate carboxylase: N643_18150.
4) Oxaloacetate <=> (S)-Malate. Reaction R00342 (N643_14700), as in step 8 of module M00982.
5) (S)-Malate <=> Fumarate. Reaction R01082 (N643_05845, N643_06195, N643_18895, fumC, N643_13155), as in step 7 of module M00982.
6) Fumarate <=> Succinate. Reaction R02164 (sdhA, sdhB, sdhC, sdhD, N643_19180, N643_19175, N643_19170, N643_19165), as in step 6 of module M00982.
7) Succinate <=> Succinyl-CoA. ATP + Succinate + CoA <=> ADP + Orthophosphate + Succinyl-CoA (R00405, EC 6.2.1.5). Catalysed by succinyl-CoA synthetase alpha subunit: N643_03180; succinyl-CoA synthetase beta subunit: sucC (N643_03175).
8) Succinyl-CoA <=> 2-Oxoglutarate. Reaction R01197. No gene is listed for this step.
9) 2-Oxoglutarate <=> Isocitrate. Isocitrate + NADP+ <=> 2-Oxoglutarate + CO2 + NADPH + H+ (R00267, EC 1.1.1.42). Catalysed by isocitrate dehydrogenase: N643_05110.
10) Isocitrate <=> cis-Aconitate. Isocitrate <=> cis-Aconitate + H2O (R01900, EC 4.2.1.3). Catalysed by aconitate hydratase: N643_03400, N643_07580; aconitate hydratase 2 / 2-methylisocitrate dehydratase: N643_00735.
11) cis-Aconitate <=> Citrate. Citrate <=> cis-Aconitate + H2O (R01325, EC 4.2.1.3). Catalysed by aconitate hydratase: N643_03400, N643_07580; aconitate hydratase 2 / 2-methylisocitrate dehydratase: N643_00735.
12) Citrate <=> (3S)-Citryl-CoA. Reaction R01322. No gene is listed for this step.
13) (3S)-Citryl-CoA <=> Oxaloacetate + Acetyl-CoA. Reaction R00354. No gene is listed for this step.

[Lysine degradation, bacteria, L-lysine => glutarate => succinate/acetyl-CoA (module M00957, partly present)]
1) L-Lysine <=> 5-Aminopentanamide. Reaction R00449. No gene is listed for this step.
2) 5-Aminopentanamide <=> 5-Aminopentanoate. Reaction R02273. No gene is listed for this step.
3) 5-Aminopentanoate <=> 5-Oxopentanoate. Reaction R02274 (N643_11795), as in step 4 of module M00956.
4) 5-Oxopentanoate <=> Glutarate. Reaction R02401 (gabD, N643_20215), as in step 5 of module M00956.
5) Glutarate + 2-Oxoglutarate <=> (S)-2-Hydroxyglutarate + Succinate. Reaction R12216 (N643_11780), as in step 6 of module M00956.
6) (S)-2-Hydroxyglutarate <=> 2-Oxoglutarate. Reaction R12217 (N643_11785), as in step 7 of module M00956.
7) From the product of step 4: Glutarate <=> Glutaryl-CoA. Reaction R13035. No gene is listed for this step.
8) Glutaryl-CoA <=> Crotonoyl-CoA. Reaction R02488. No gene is listed for this step.
9) Crotonoyl-CoA <=> (S)-3-Hydroxybutanoyl-CoA. (S)-3-Hydroxybutanoyl-CoA <=> Crotonoyl-CoA + H2O (R03026, EC 4.2.1.17). Catalysed by 3-hydroxyacyl-CoA dehydrogenase / enoyl-CoA hydratase / 3-hydroxybutyryl-CoA epimerase: fadJ (N643_10610); 3-hydroxyacyl-CoA dehydrogenase / enoyl-CoA hydratase / 3-hydroxybutyryl-CoA epimerase / enoyl-CoA isomerase: fadB (N643_17595).
10) (S)-3-Hydroxybutanoyl-CoA <=> Acetoacetyl-CoA. (S)-3-Hydroxybutanoyl-CoA + NAD+ <=> Acetoacetyl-CoA + NADH + H+ (R01975, EC 1.1.1.35). Catalysed by 3-hydroxyacyl-CoA dehydrogenase / enoyl-CoA hydratase / 3-hydroxybutyryl-CoA epimerase: fadJ; 3-hydroxyacyl-CoA dehydrogenase / enoyl-CoA hydratase / 3-hydroxybutyryl-CoA epimerase / enoyl-CoA isomerase: fadB.
11) Acetoacetyl-CoA <=> Acetyl-CoA. 2 Acetyl-CoA <=> CoA + Acetoacetyl-CoA (R00238, EC 2.3.1.16, 2.3.1.9). Catalysed by acetyl-CoA C-acetyltransferase: N643_12865; acetyl-CoA acyltransferase: fadI (N643_10615), fadA (N643_17590).

[Further reactions]
- Acetyl-CoA <=> Malonyl-CoA. ATP + Acetyl-CoA + HCO3- <=> ADP + Orthophosphate + Malonyl-CoA (R00742, EC 6.4.1.2). Catalysed by acetyl-CoA carboxylase, biotin carboxylase subunit: N643_14805; acetyl-CoA carboxylase carboxyl transferase subunit alpha: N643_01085; acetyl-CoA carboxylase carboxyl transferase subunit beta: N643_10515; acetyl-CoA carboxylase biotin carboxyl carrier protein: N643_14800.
- 3-Hydroxypropionyl-CoA <=> Propenoyl-CoA. 3-Hydroxypropionyl-CoA <=> Propenoyl-CoA + H2O (R03045, EC 4.2.1.17). Catalysed by 3-hydroxyacyl-CoA dehydrogenase / enoyl-CoA hydratase / 3-hydroxybutyryl-CoA epimerase: fadJ; 3-hydroxyacyl-CoA dehydrogenase / enoyl-CoA hydratase / 3-hydroxybutyryl-CoA epimerase / enoyl-CoA isomerase: fadB.
- Propenoyl-CoA <=> Propanoyl-CoA. Propanoyl-CoA + NADP+ <=> Propenoyl-CoA + NADPH + H+ (R00919, EC 1.3.1.-). Catalysed by acrylyl-CoA reductase (NADPH): N643_14785.
- (R)-Methylmalonyl-CoA <=> Succinyl-CoA (R00833, EC 5.4.99.2). Catalysed by methylmalonyl-CoA mutase: N643_13040.
- Acetaldehyde <=> Acetyl-CoA. Acetaldehyde + CoA + NAD+ <=> Acetyl-CoA + NADH + H+ (R00228, EC 1.2.1.10). Catalysed by acetaldehyde dehydrogenase / alcohol dehydrogenase: N643_07770.
- Oxaloacetate + Acetyl-CoA <=> Citrate. Citrate + CoA <=> Acetyl-CoA + H2O + Oxaloacetate (R00351, EC 2.3.3.1, 2.3.3.5). Catalysed by citrate synthase: gltA (N643_03140); 2-methylcitrate synthase: N643_01515.
- Isocitrate <=> Oxalosuccinate. Isocitrate + NADP+ <=> Oxalosuccinate + NADPH + H+ (R01899, EC 1.1.1.42). Catalysed by isocitrate dehydrogenase: N643_05110.
- Oxalosuccinate <=> 2-Oxoglutarate. Oxalosuccinate <=> 2-Oxoglutarate + CO2 (R00268, EC 1.1.1.42). Catalysed by isocitrate dehydrogenase: N643_05110.
- 2-Oxoglutarate <=> L-Glutamate. L-Glutamate + NADP+ + H2O <=> 2-Oxoglutarate + Ammonia + NADPH + H+ (R00248, EC 1.4.1.13, 1.4.1.3, 1.4.1.4). Catalysed by glutamate dehydrogenase (NAD(P)+): N643_08020; glutamate dehydrogenase (NADP+): N643_05495; glutamate synthase (NADPH) large chain: gltB (N643_14605); glutamate synthase (NADPH) small chain: N643_14610.
- L-Lysine <=> D-Lysine (R00460, EC 5.1.1.10). Catalysed by amino-acid racemase: N643_12840.
- 2-Oxoadipate <=> (R)-2-Hydroxyglutarate. 2-Oxoadipate + Oxygen <=> (R)-2-Hydroxyglutarate + CO2 (R13011, EC 1.13.11.93). Catalysed by 2-oxoadipate dioxygenase/decarboxylase: N643_07005.
- (R)-2-Hydroxyglutarate <=> 2-Oxoglutarate (R13036, EC 1.1.-.-). Catalysed by (R)-2-hydroxyglutarate dehydrogenase: N643_05750.
- Glycine <=> L-Serine. 5,10-Methylenetetrahydrofolate + Glycine + H2O <=> Tetrahydrofolate + L-Serine (R00945, EC 2.1.2.1). Catalysed by glycine hydroxymethyltransferase: glyA (N643_11335).
- Hydroxypyruvate <=> D-Glycerate. D-Glycerate + NAD+ <=> Hydroxypyruvate + NADH + H+ (R01388, EC 1.1.1.81). Catalysed by glyoxylate/hydroxypyruvate/2-ketogluconate reductase: N643_16115; glyoxylate/hydroxypyruvate reductase: ghrA (N643_04625).
- D-Glycerate <=> 2-Phospho-D-glycerate. D-Glycerate + ATP <=> 2-Phospho-D-glycerate + ADP (R08572, EC 2.7.1.165). Catalysed by glycerate 2-kinase: N643_11050, N643_12595, N643_14200.
- 2-Phospho-D-glycerate <=> Phosphoenolpyruvate. 2-Phospho-D-glycerate <=> Phosphoenolpyruvate + H2O (R00658, EC 4.2.1.11). Catalysed by enolase 1/2/3: eno (N643_12565).
- 5-Carboxy-2-pentenoyl-CoA <=> (3S)-3-Hydroxyadipyl-CoA. 5-Carboxy-2-pentenoyl-CoA + H2O <=> (3S)-3-Hydroxyadipyl-CoA (R06942, EC 4.2.1.17). Catalysed by 3-hydroxyacyl-CoA dehydrogenase / enoyl-CoA hydratase / 3-hydroxybutyryl-CoA epimerase: fadJ; 3-hydroxyacyl-CoA dehydrogenase / enoyl-CoA hydratase / 3-hydroxybutyryl-CoA epimerase / enoyl-CoA isomerase: fadB.
- (3S)-3-Hydroxyadipyl-CoA <=> 3-Oxoadipyl-CoA. (3S)-3-Hydroxyadipyl-CoA + NAD+ <=> 3-Oxoadipyl-CoA + NADH + H+ (R06941, EC 1.1.1.35). Catalysed by 3-hydroxyacyl-CoA dehydrogenase / enoyl-CoA hydratase / 3-hydroxybutyryl-CoA epimerase: fadJ; 3-hydroxyacyl-CoA dehydrogenase / enoyl-CoA hydratase / 3-hydroxybutyryl-CoA epimerase / enoyl-CoA isomerase: fadB.
- 3-Oxoadipyl-CoA <=> Succinyl-CoA. Succinyl-CoA + Acetyl-CoA <=> CoA + 3-Oxoadipyl-CoA (R00829, EC 2.3.1.16). Catalysed by acetyl-CoA acyltransferase: fadI, fadA.
- CO2 <=> Formate. CO2 + Hydrogen <=> Formate (R12754, EC 1.17.98.5). Catalysed by formate dehydrogenase (hydrogenase) / hydrogen-dependent carbon dioxide reductase: N643_18800, N643_18805.
- 10-Formyltetrahydrofolate <=> 5,10-Methenyltetrahydrofolate. 5,10-Methenyltetrahydrofolate + H2O <=> 10-Formyltetrahydrofolate + H+ (R01655, EC 3.5.4.9). Catalysed by methylenetetrahydrofolate dehydrogenase (NADP+) / methenyltetrahydrofolate cyclohydrolase: N643_02290.
- 5,10-Methenyltetrahydrofolate <=> 5,10-Methylenetetrahydrofolate. 5,10-Methylenetetrahydrofolate + NADP+ <=> 5,10-Methenyltetrahydrofolate + NADPH (R01220, EC 1.5.1.5). Catalysed by methylenetetrahydrofolate dehydrogenase (NADP+) / methenyltetrahydrofolate cyclohydrolase: N643_02290.
- 5,10-Methylenetetrahydrofolate <=> 5-Methyltetrahydrofolate. 5-Methyltetrahydrofolate + NAD+ <=> 5,10-Methylenetetrahydrofolate + NADH + H+ (R07168, EC 1.5.1.54). Catalysed by methylenetetrahydrofolate reductase (NADH): metF (N643_18120).
- (2R)-3-Sulfolactate <=> 3-Sulfopyruvate. (2R)-3-Sulfolactate + NAD+ <=> 3-Sulfopyruvate + NADH + H+ (R07136, EC 1.1.1.37). Catalysed by malate dehydrogenase: N643_14700.
- L-Aspartate <=> 4-Phospho-L-aspartate. ATP + L-Aspartate <=> ADP + 4-Phospho-L-aspartate (R00480, EC 2.7.2.4). Catalysed by aspartate kinase: N643_18500; bifunctional aspartokinase / homoserine dehydrogenase 1: thrA (N643_00005); bifunctional aspartokinase / homoserine dehydrogenase 2: metL (N643_18100).
- 4-Phospho-L-aspartate <=> L-Aspartate 4-semialdehyde. L-Aspartate 4-semialdehyde + Orthophosphate + NADP+ <=> 4-Phospho-L-aspartate + NADPH + H+ (R02291, EC 1.2.1.11). Catalysed by aspartate-semialdehyde dehydrogenase: N643_15565.
- D-Fructose 6-phosphate <=> D-Fructose 1,6-bisphosphate. ATP + D-Fructose 6-phosphate <=> ADP + D-Fructose 1,6-bisphosphate (R00756, EC 2.7.1.11). Catalysed by 6-phosphofructokinase 1: N643_17965; 6-phosphofructokinase 2: N643_05630.
- 6-Phospho-D-gluconate <=> 2-Dehydro-3-deoxy-6-phospho-D-gluconate. 6-Phospho-D-gluconate <=> 2-Dehydro-3-deoxy-6-phospho-D-gluconate + H2O (R02036, EC 4.2.1.12). Catalysed by phosphogluconate dehydratase: N643_08385.
- Oxaloacetate <=> Phosphoenolpyruvate. ATP + Oxaloacetate <=> ADP + Phosphoenolpyruvate + CO2 (R00341, EC 4.1.1.49). Catalysed by phosphoenolpyruvate carboxykinase (ATP): N643_15415.
- (S)-Malate <=> Pyruvate + CO2. (S)-Malate + NADP+ <=> Pyruvate + CO2 + NADPH + H+ (R00216, EC 1.1.1.40). Catalysed by malate dehydrogenase (oxaloacetate-decarboxylating)(NADP+): N643_10925.
- Acetaldehyde <=> Acetate. Acetaldehyde + NADP+ + H2O <=> Acetate + NADPH + H+ (R00711, EC 1.2.1.-). Catalysed by aldehyde dehydrogenase: N643_16205.
- Glycolate <=> Glyoxylate. Glycolate + NADP+ <=> Glyoxylate + NADPH + H+ (R00465, EC 1.1.1.79). Catalysed by glyoxylate/hydroxypyruvate/2-ketogluconate reductase: N643_16115; glyoxylate/hydroxypyruvate reductase: ghrA.
- (S)-Malate <=> Glyoxylate. (S)-Malate + CoA <=> Acetyl-CoA + H2O + Glyoxylate (R00472, EC 2.3.3.9). Catalysed by malate synthase: N643_18435.
- Pyruvate <=> Phosphoenolpyruvate. ATP + Pyruvate <=> ADP + Phosphoenolpyruvate (R00200, EC 2.7.1.40). Catalysed by pyruvate kinase: N643_05810, N643_08400.
- Pyruvate <=> Acetyl-CoA. Pyruvate + CoA + NAD+ <=> Acetyl-CoA + CO2 + NADH + H+ (R00209, EC 1.2.1.104). Catalysed by pyruvate dehydrogenase E1 component: aceE (N643_00705); dihydrolipoyl dehydrogenase: N643_00715; pyruvate dehydrogenase E2 component (dihydrolipoyllysine-residue acetyltransferase): aceF (N643_00710).
- Pyruvate <=> Acetyl-CoA. Acetyl-CoA + Formate <=> CoA + Pyruvate (R00212, EC 2.3.1.54). Catalysed by formate C-acetyltransferase: N643_04120, N643_14170.
- Succinate semialdehyde <=> Succinate. Succinate semialdehyde + NAD+ + H2O <=> Succinate + NADH + H+ (R00713, EC 1.2.1.16, 1.2.1.24). Catalysed by succinate-semialdehyde dehydrogenase / glutarate-semialdehyde dehydrogenase: gabD, N643_20215; succinate-semialdehyde dehydrogenase: N643_06470.
- Succinate semialdehyde <=> Succinate. Succinate semialdehyde + NADP+ + H2O <=> Succinate + NADPH + H+ (R00714, EC 1.2.1.16, 1.2.1.79). Catalysed by succinate-semialdehyde dehydrogenase / glutarate-semialdehyde dehydrogenase: gabD, N643_20215; succinate-semialdehyde dehydrogenase: N643_06470.
